KBase model GCF_000231405.2: Phenylalanine, tyrosine and tryptophan biosynthesis
Organism: Desulfitobacterium metallireducens DSM 15288
18 reactions and 19 genes.
The model file names no subsystems; reactions are grouped by the subsystem or pathway that their identifiers have in BiGG, VMH, KEGG or MetaCyc, so a group may be only a fragment of its pathway.

1. ATP:shikimate 3-phosphotransferase (rxn01739_c0), EC 2.7.1.71
   ATP + Shikimate <=> ADP + H+ + 3-phosphoshikimate  (cytosol)
   Genes: DESME_RS10115

2. Phosphoenolpyruvate:3-phosphoshikimate 5-O-(1-carboxyvinyl)-transferase (rxn02476_c0), EC 2.5.1.19
   Phosphoenolpyruvate + 3-phosphoshikimate <=> Phosphate + 5-O--1-Carboxyvinyl-3-phosphoshikimate  (cytosol)
   Genes: DESME_RS09375

3. 5-O-(1-Carboxyvinyl)-3-phosphoshikimate phosphate-lyase (chorismate-forming) (rxn01255_c0), EC 4.2.3.5
   5-O--1-Carboxyvinyl-3-phosphoshikimate => Phosphate + Chorismate  (cytosol)
   Genes: DESME_RS10120

4. Chorismate pyruvate-lyase (amino-accepting) (rxn00727_c0), EC 4.1.3.27
   L-Glutamine + Chorismate => Pyruvate + L-Glutamate + H+ + Anthranilate  (cytosol)
   Genes: DESME_RS13090 and DESME_RS13085

5. N-(5-Phospho-D-ribosyl)anthranilate:pyrophosphate phosphoribosyl-transferase (rxn00791_c0), EC 2.4.2.18
   Anthranilate + PRPP => PPi + H+ + N-5-phosphoribosyl-anthranilate  (cytosol)
   Genes: DESME_RS13080

6. N-(5-Phospho-beta-D-ribosyl)anthranilate ketol-isomerase (rxn02508_c0), EC 5.3.1.24
   N-5-phosphoribosyl-anthranilate <=> 1-(2-carboxyphenylamino)-1-deoxyribulose 5-phosphate  (cytosol)
   Genes: DESME_RS13075

7. 1-(2-Carboxyphenylamino)-1-deoxy-D-ribulose-5-phosphate carboxy-lyase(cyclizing) (rxn02507_c0), EC 4.1.1.48
   H+ + 1-(2-carboxyphenylamino)-1-deoxyribulose 5-phosphate => H2O + CO2 + Indoleglycerol phosphate  (cytosol)
   Genes: DESME_RS13070

8. (1S,2R)-1-C-(indol-3-yl)glycerol 3-phosphate D-glyceraldehyde-3-phosphate-lyase (rxn01682_c0), EC 4.1.2.8, 4.2.1.20
   Indoleglycerol phosphate <=> Glyceraldehyde3-phosphate + indol  (cytosol)
   Genes: DESME_RS07460 and DESME_RS07465

9. L-serine hydro-lyase (adding indole; L-tryptophan-forming) (rxn00474_c0), EC 4.2.1.122, 4.2.1.20
   L-Serine + indol => H2O + L-Tryptophan  (cytosol)
   Genes: DESME_RS07460 and DESME_RS07465

10. Chorismate pyruvatemutase (rxn01256_c0), EC 5.4.99.5
   Chorismate => Prephenate  (cytosol)
   Genes: DESME_RS09390

11. prephenate hydro-lyase (decarboxylating; phenylpyruvate-forming) (rxn01000_c0), EC 4.2.1.51, 4.2.1.91
   H+ + Prephenate => H2O + CO2 + Phenylpyruvate  (cytosol)
   Genes: DESME_RS05985

12. L-arogenate:2-oxoglutarate aminotransferase (rxn01270_c0), EC 2.6.1.57, 2.6.1.78
   Oxaloacetate + Pretyrosine <=> L-Aspartate + Prephenate  (cytosol)
   Genes: DESME_RS05745 and DESME_RS04810

13. Prephenate:NADP+ oxidoreductase(decarboxylating) (rxn01269_c0), EC 1.3.1.13
   NADP + Prephenate => NADPH + CO2 + p-hydroxyphenylpyruvate  (cytosol)

14. chorismate pyruvate-lyase (amino-accepting; anthranilate-forming) (rxn00726_c0), EC 4.1.3.27
   NH3 + Chorismate => H2O + Pyruvate + H+ + Anthranilate  (cytosol)
   Genes: DESME_RS13090 and DESME_RS13085

15. Shikimate:NADP+ 3-oxidoreductase (rxn01740_c0), EC 1.1.1.25, 1.1.1.282
   NADP + Shikimate <=> NADPH + H+ + 3-Dehydroshikimate  (cytosol)
   Genes: DESME_RS10130

16. Phosphoenolpyruvate:D-erythrose-4-phosphate C-(1-carboxyvinyl)transferase (phosphate hydrolysing, 2-carboxy-2-oxoethyl-forming) (rxn01332_c0), EC 2.5.1.54, 4.1.2.15
   H2O + Phosphoenolpyruvate + D-Erythrose4-phosphate => Phosphate + DAHP  (cytosol)
   Genes: DESME_RS09385 and DESME_RS04855

17. 2-Dehydro-3-deoxy-D-arabino-heptonate 7-phosphate phosphate-lyase (cyclyzing) (rxn02212_c0), EC 4.2.3.4
   DAHP => Phosphate + 5-Dehydroquinate  (cytosol)
   Genes: DESME_RS10110

18. 3-Dehydroquinate hydro-lyase (rxn02213_c0), EC 4.2.1.10
   5-Dehydroquinate => H2O + 3-Dehydroshikimate  (cytosol)
   Genes: DESME_RS02745